Path2Models BMID000000141453: Arginine and proline metabolism
Organism: Mycobacterium leprae (strain Br4923)
33 reactions and 42 genes.
The model assigns no subsystems; reactions are grouped by the KEGG pathway of their KEGG reaction, so a group may be only a fragment of its pathway. Arrows are two-way because the pipeline did not curate directions.

1. 2-(Nomega-L-arginino)succinate arginine-lyase (fumarate-forming) (MNXR782_i), EC 4.3.2.1
   L-argininium(1+) + fumarate(2-) <-> (N(omega)-L-arginino)succinate(1-)  (intracellular)
   Genes: MLBr_01413 or MetaCyc_GJP6_1443_MONOMER

2. L-Citrulline:L-aspartate ligase (AMP-forming) (MNXR783_i), EC 6.3.4.5
   H(+) + diphosphate(3-) + AMP + (N(omega)-L-arginino)succinate(1-) <-> L-citrulline zwitterion + ATP + L-aspartate(1-)  (intracellular)
   Genes: MLBr_01412 or MetaCyc_GJP6_1442_MONOMER

3. Carbamoyl-phosphate:L-ornithine carbamoyltransferase (MNXR3940_i), EC 2.1.3.3
   H(+) + L-citrulline zwitterion + phosphate <-> L-ornithinium(1+) + carbamoyl phosphate(2-)  (intracellular)
   Genes: MLBr_01410 or MetaCyc_GJP6_1440_MONOMER

4. N2-Acetyl-L-ornithine:L-glutamate N-acetyltransferase (MNXR33559_i), EC 2.3.1.35
   L-ornithinium(1+) + N-acetyl-L-glutamate(2-) <-> N(2)-acetyl-L-ornithine zwitterion + L-glutamate  (intracellular)
   Genes: MLBr_01407 or MetaCyc_GJP6_995_MONOMER or MetaCyc_GJP6_1437_MONOMER

5. N2-Acetyl-L-ornithine:2-oxoglutarate aminotransferase (MNXR30610_i), EC 2.6.1.11
   2-oxoglutarate + N(2)-acetyl-L-ornithine zwitterion <-> 2-acetamido-5-oxopentanoate + L-glutamate  (intracellular)
   Genes: MLBr_01409 or MetaCyc_GJP6_1439_MONOMER

6. N-acetyl-L-glutamate-5-semialdehyde:NADP+ 5-oxidoreductase (phosphrylating) (MNXR571_i), EC 1.2.1.38
   H(+) + N-acetyl-L-gamma-glutamyl phosphate(3-) + NADPH <-> 2-acetamido-5-oxopentanoate + NADP(+) + phosphate  (intracellular)
   Genes: MLBr_01406 or MetaCyc_GJP6_1436_MONOMER

7. L-Proline:NADP+ 5-oxidoreductase (MNXR55820_i), EC 1.5.1.2
   2 H(+) + (S)-1-pyrroline-5-carboxylate + NADPH <-> L-proline + NADP(+)  (intracellular)
   Genes: MLBr_02430 or MetaCyc_GJP6_2484_MONOMER

8. trans-4-Hydroxy-L-proline:NADP+ 5-oxidoreductase (MNXR3012_i), EC 1.5.1.12, 1.5.1.2
   H(+) + H(+) + NADPH + 1-pyrroline-3-hydroxy-5-carboxylate <-> NADP(+) + trans-4-hydroxy-L-proline zwitterion  (intracellular)
   Genes: MLBr_02430

9. trans-4-Hydroxy-L-proline:NAD+ 5-oxidoreductase (MNXR3011_i), EC 1.5.1.12, 1.5.1.2
   H(+) + H(+) + NADH(2-) + 1-pyrroline-3-hydroxy-5-carboxylate <-> NAD(+) + trans-4-hydroxy-L-proline zwitterion  (intracellular)
   Genes: MLBr_02430

10. trans-4-Hydroxy-L-proline:(acceptor) oxidoreductase (MNXR59472_i), EC 1.5.-.-, 1.5.1.12, 1.5.99.8
   H(+) + FADH2 + 1-pyrroline-3-hydroxy-5-carboxylate <-> trans-4-hydroxy-L-proline zwitterion + FAD  (intracellular)
   Genes: MLBr_02430

11. L-glutamate:NAD+ oxidoreductase (deaminating) (MNXR32818_i), EC 1.4.1.2, 1.4.1.3, 1.4.1.4
   H2O + NAD(+) + L-glutamate <-> H(+) + NADH(2-) + NH4(+) + 2-oxoglutarate  (intracellular)
   Genes: MLBr_01249 or MLBr_00061 or MLBr_00062

12. L-Glutamate:NADP+ oxidoreductase (deaminating) (MNXR33333_i), EC 1.4.1.13, 1.4.1.2, 1.4.1.3, 1.4.1.4
   H2O + NADP(+) + L-glutamate <-> H(+) + NH4(+) + 2-oxoglutarate + NADPH  (intracellular)
   Genes: MLBr_00061 or MLBr_00062 or MLBr_01249 or MetaCyc_GJP6_64_MONOMER or MetaCyc_GJP6_65_MONOMER

13. L-Glutamate:ammonia ligase (ADP-forming) (MNXR32767_i), EC 6.3.1.2
   H(+) + L-glutamine zwitterion + ADP + phosphate <-> NH4(+) + ATP + L-glutamate  (intracellular)
   Genes: MLBr_00925 or MLBr_01631 or MetaCyc_GJP6_942_MONOMER

14. acetyl-CoA:L-glutamate N-acetyltransferase (MNXR30582_i), EC 2.1.4.1, 2.3.1.1
   H(+) + CoA + N-acetyl-L-glutamate(2-) <-> acetyl-CoA(4-) + L-glutamate  (intracellular)
   Genes: MLBr_00978 or MLBr_01407 or MetaCyc_GJP6_995_MONOMER or MetaCyc_GJP6_1437_MONOMER

15. ATP:L-glutamate 5-phosphotransferase (MNXR32778_i), EC 2.7.2.11
   ATP + L-glutamate <-> L-gamma-glutamyl phosphate(2-) + ADP  (intracellular)
   Genes: MLBr_01464 or MetaCyc_GJP6_1493_MONOMER

16. L-glutamate-5-semialdehyde:NADP+ 5-oxidoreductase (phosphorylating) (MNXR2454_i), EC 1.2.1.41
   H(+) + L-gamma-glutamyl phosphate(2-) + NADPH <-> L-glutamic 5-semialdehyde zwitterion + NADP(+) + phosphate  (intracellular)
   Genes: MLBr_01458 or MetaCyc_GJP6_1487_MONOMER

17. R03314 (MNXR2453_i)
   H(+) + H2O + (S)-1-pyrroline-5-carboxylate <-> L-glutamic 5-semialdehyde zwitterion  (intracellular)

18. 4-Aminobutyraldehyde:NAD+ oxidoreductase (MNXR14923_i), EC 1.2.1.3
   H2O + 4-ammoniobutanal + NADP(+) <-> 2 H(+) + 4-aminobutanoate + NADPH  (intracellular)
   Genes: MLBr_02639

19. 4-aminobutanal:NAD+ 1-oxidoreductase (MNXR337_i), EC 1.2.1.-, 1.2.1.19, 1.2.1.3
   H2O + 4-ammoniobutanal + NAD(+) <-> 2 H(+) + NADH(2-) + 4-aminobutanoate  (intracellular)
   Genes: MLBr_02639

20. 4-Guanidinobutanoate amidinohydrolase (MNXR2848_i), EC 3.5.3.7
   urea + 4-aminobutanoate <-> 4-guanidinobutanoic acid zwitterion + H2O  (intracellular)

21. 4-Guanidinobutanamide amidohydrolase (MNXR55041_i), EC 3.5.1.4
   H2O + 4-guanidiniumylbutanamide(1+) <-> 4-guanidinobutanoic acid zwitterion + NH4(+)  (intracellular)
   Genes: MLBr_01596 or MetaCyc_GJP6_1628_MONOMER

22. L-Glutamine amidohydrolase (MNXR32746_i), EC 1.4.1.13, 1.4.7.1, 3.5.1.2, 3.5.1.38, 4.3.3.6, 6.3.5.4, 6.3.5.5
   H2O + L-glutamine zwitterion <-> NH4(+) + L-glutamate  (intracellular)
   Genes: MLBr_00925 or MLBr_01631 or MetaCyc_GJP6_462_MONOMER or MetaCyc_GJP6_1220_MONOMER or MetaCyc_GJP6_64_MONOMER or MetaCyc_GJP6_65_MONOMER or MetaCyc_GJP6_547_MONOMER or MetaCyc_GJP6_548_MONOMER or MetaCyc_GJP6_891_MONOMER

23. ATP:carbamate phosphotransferase (MNXR1064_i), EC 2.7.2.2
   2 H(+) + carbamoyl phosphate(2-) + ADP <-> CO(2) + NH4(+) + ATP  (intracellular)

24. L-arginine carboxy-lyase (agmatine-forming) (MNXR778_i), EC 4.1.1.19
   H(+) + L-argininium(1+) <-> CO(2) + agmatinium(2+)  (intracellular)
   Genes: MLBr_00524

25. L-Arginine:oxygen 2-oxidoreductase (decarboxylating) (MNXR5599_i), EC 1.13.12.1
   dioxygen + L-argininium(1+) <-> CO(2) + H2O + 4-guanidiniumylbutanamide(1+)  (intracellular)

26. L-Proline:NAD+ 5-oxidoreductase (MNXR4062_i), EC 1.5.1.2, 1.5.99.8
   H(+) + H(+) + NADH(2-) + (S)-1-pyrroline-5-carboxylate <-> L-proline + NAD(+)  (intracellular)
   Genes: MLBr_02430

27. N4-Acetylaminobutanal:NAD+ oxidoreductase (MNXR3689_i), EC 1.2.1.3
   2 H(+) + NADH(2-) + 4-acetamidobutanoate <-> 4-acetamidobutanal + H2O + NAD(+)  (intracellular)
   Genes: MLBr_02639 or MetaCyc_GJP6_2696_MONOMER

28. N-succinyl-L-glutamate 5-semialdehyde:NAD+ oxidoreductase (MNXR4831_i), EC 1.2.1.71
   2 H(+) + NADH(2-) + N-(3-carboxylatopropanoyl)-L-glutamate(3-) <-> N-succinyl-L-glutamic 5-semialdehyde(2-) + H2O + NAD(+)  (intracellular)
   Genes: MetaCyc_GJP6_2696_MONOMER

29. L-proline:(acceptor) oxidoreductase (MNXR56693_i), EC 1.5.99.8
   H(+) + AH2 + (S)-1-pyrroline-5-carboxylate <-> L-proline + an oxidized electron acceptor  (intracellular)
   Genes: MLBr_02430

30. N2-Acetyl-L-ornithine amidohydrolase (MNXR437_i), EC 3.5.1.14, 3.5.1.16
   H2O + N(2)-acetyl-L-ornithine zwitterion <-> L-ornithinium(1+) + acetate  (intracellular)
   Genes: MLBr_01407 or MetaCyc_GJP6_1929_MONOMER

31. ATP:N-acetyl-L-glutamate 5-phosphotransferase (MNXR382_i), EC 2.7.2.8
   ATP + N-acetyl-L-glutamate(2-) <-> N-acetyl-L-gamma-glutamyl phosphate(3-) + ADP  (intracellular)
   Genes: MLBr_01408 or MetaCyc_GJP6_1438_MONOMER

32. D-Proline:oxygen oxidoreductase (MNXR1789_i), EC 1.4.3.3
   H(+) + hydrogen peroxide + 1-pyrroline-2-carboxylate <-> dioxygen + D-proline zwitterion  (intracellular)
   Genes: MLBr_02011

33. cis-4-Hydroxy-D-proline:oxygen oxidoreductase (deaminating) (MNXR5468_i), EC 1.4.3.3
   H(+) + 4-hydroxy-1-pyrroline-2-carboxylate + hydrogen peroxide <-> cis-4-hydroxy-D-proline zwitterion + dioxygen  (intracellular)
   Genes: MLBr_02011

Genes: MLBr_01412, MetaCyc_GJP6_1442_MONOMER, MLBr_01413, MetaCyc_GJP6_1443_MONOMER, MLBr_01249, MLBr_00061, MLBr_00062, MLBr_00925, MLBr_01631, MetaCyc_GJP6_942_MONOMER, MLBr_01410, MetaCyc_GJP6_1440_MONOMER, MLBr_00978, MLBr_01407, MetaCyc_GJP6_995_MONOMER, MetaCyc_GJP6_1437_MONOMER, MLBr_01408, MetaCyc_GJP6_1438_MONOMER, MLBr_01406, MetaCyc_GJP6_1436_MONOMER, MLBr_01409, MetaCyc_GJP6_1439_MONOMER, MLBr_02430, MetaCyc_GJP6_2484_MONOMER, MLBr_02011, MLBr_01596, MetaCyc_GJP6_1628_MONOMER, MLBr_00524, MLBr_01464, MetaCyc_GJP6_1493_MONOMER, MLBr_01458, MetaCyc_GJP6_1487_MONOMER, MLBr_02639, MetaCyc_GJP6_2696_MONOMER, MetaCyc_GJP6_462_MONOMER, MetaCyc_GJP6_1220_MONOMER, MetaCyc_GJP6_64_MONOMER, MetaCyc_GJP6_65_MONOMER, MetaCyc_GJP6_547_MONOMER, MetaCyc_GJP6_548_MONOMER, MetaCyc_GJP6_891_MONOMER, MetaCyc_GJP6_1929_MONOMER